Murein Biosynthesis in an organism or community that the file does not name
Subsystem of SRR9274601.asm1 (Gibbons-Lab/2021_microbiome_course_data), a genome-scale metabolic model of an organism or community that the file does not name. It holds 16 reactions and 9 genes.
The model file names no subsystems; reactions are grouped by the subsystem or pathway that their identifiers have in BiGG, VMH, KEGG or MetaCyc, so a group may be only a fragment of its pathway.

- N-Acetyl-D-mannosamine + H2O + Phosphoenolpyruvate <=> N-Acetylneuraminate + Phosphate in the cytosol. N-Acetylneuraminate pyruvate-lyase (EC 2.5.1.56), no gene assigned.
- 2 Undecaprenyl-diphospho-N-acetylmuramoyl-(N-acetylglucosamine)-L-ala-D-glu-meso-2,6-diaminopimeloyl-D-ala-D-ala [cytosol] => 2 H+ [cytosol] + Two linked disacharide pentapeptide murein units (uncrosslinked, middle of chain) [periplasm] + 2 Undecaprenyl diphosphate [cytosol]. Murein polymerizing transglycosylase, encoded by k141_277_116 or k141_281_11 or k141_43_39 or k141_93_40 or (k141_277_116 and k141_281_11) or (k141_277_116 and k141_43_39) or (k141_277_116 and k141_93_40).
- Two linked disacharide pentapeptide murein units (uncrosslinked, middle of chain) => D-Alanine + Two disacharide linked murein units, pentapeptide crosslinked tetrapeptide (A2pm->D-ala) (middle of chain) in the periplasm. Murein crosslinking transpeptidase 1A:(A2pm->D-ala) (periplasm), encoded by k141_281_11 or k141_64_4 or k141_7_122 or k141_93_40.
- H2O + Two disacharide linked murein units, pentapeptide crosslinked tetrapeptide (A2pm->D-ala) (middle of chain) => D-Alanine + Two disacharide linked murein units, tetrapeptide corsslinked tetrapeptide (A2pm->D-ala) (middle of chain) in the periplasm. Murein D,D-carboxypeptidase (murein5px4p) (periplasm) (EC 3.4.16.4), encoded by k141_265_34.
- H2O + Two disacharide linked murein units, pentapeptide crosslinked tetrapeptide (A2pm->D-ala) (middle of chain) => D-Alanyl-D-alanine + Two disacharide linked murein units, tripeptide crosslinked tetrapeptide (A2pm->D-ala) (middle of chain) in the periplasm. Murein L,D-carboxypeptidase (murein5px4p) (periplasm) (EC 3.4.17.13), encoded by k141_53_20.
- Two linked disacharide pentapeptide murein units (uncrosslinked, middle of chain) => D-Alanyl-D-alanine + Two disacharide linked murein units, pentapeptide corsslinked tripeptide (A2pm->A2pm) (middle of chain) in the periplasm. Murein crosslinking transpeptidase 1B:(A2pm->A2pm) (periplasm), encoded by k141_281_11 or k141_53_20 or k141_7_122 or k141_93_40.
- H2O + Two disacharide linked murein units, pentapeptide corsslinked tripeptide (A2pm->A2pm) (middle of chain) => D-Alanyl-D-alanine + Two disacharide linked murein units, tripeptide crosslinked tripeptide (A2pm->A2pm) (middle of chain) in the periplasm. Murein L,D-carboxypeptidase (murein5px3p) (periplasm) (EC 3.4.17.13), encoded by k141_53_20.
- H2O + Two linked disacharide pentapeptide murein units (uncrosslinked, middle of chain) => D-Alanine + Two linked disacharide pentapeptide and tetrapeptide murein units (uncrosslinked, middle of chain) in the periplasm. Murein D,D-carboxypeptidase (murein5p5p) (periplasm) (EC 3.4.16.4), encoded by k141_265_34.
- H2O + Two linked disacharide pentapeptide and tetrapeptide murein units (uncrosslinked, middle of chain) => D-Alanine + Two linked disacharide tetrapeptide murein units (uncrosslinked, middle of chain) in the periplasm. Murein D,D-carboxypeptidase (murein5p4p) (periplasm) (EC 3.4.16.4), encoded by k141_265_34.
- H2O + Two linked disacharide tetrapeptide murein units (uncrosslinked, middle of chain) => D-Alanine + Two linked disacharide tetrapeptide and tripeptide murein units (uncrosslinked, middle of chain) in the periplasm. Murein L,D-carboxypeptidase (murein4p4p) (periplasm) (EC 3.4.17.13), encoded by k141_53_20.
- H2O + Two linked disacharide tetrapeptide and tripeptide murein units (uncrosslinked, middle of chain) => D-Alanine + Two linked disacharide tripeptide murein units (uncrosslinked, middle of chain) in the periplasm. Murein L,D-carboxypeptidase (murein4p3p) (periplasm) (EC 3.4.17.13), encoded by k141_53_20.
- H2O + Two linked disacharide pentapeptide murein units (uncrosslinked, middle of chain) => D-Alanyl-D-alanine + Two linked disacharide pentapeptide and tripeptide murein units (uncrosslinked, middle of chain) in the periplasm. Murein L,D-carboxypeptidase (murein5p5p) (periplasm) (EC 3.4.17.13), encoded by k141_53_20.
- H2O + Two linked disacharide pentapeptide and tripeptide murein units (uncrosslinked, middle of chain) => D-Alanine + Two linked disacharide tetrapeptide and tripeptide murein units (uncrosslinked, middle of chain) in the periplasm. Murein D,D-carboxypeptidase (murein5p3p) (periplasm) (EC 3.4.16.4), encoded by k141_265_34.
- Two linked disacharide pentapeptide murein units (uncrosslinked, middle of chain) [periplasm] + Undecaprenyl-diphospho-N-acetylmuramoyl-(N-acetylglucosamine)-L-ala-D-glu-meso-2,6-diaminopimeloyl-D-ala-D-ala [cytosol] => H+ [cytosol] + Three linked disacharide pentapeptide murein units (uncrosslinked, middle of chain) [periplasm] + Undecaprenyl diphosphate [cytosol]. Murein polymerizing transglycosylase 2 (three linked units), encoded by k141_103_10 or k141_277_116 or k141_281_11 or k141_43_39 or k141_93_40 or (k141_277_116 and k141_281_11) or (k141_277_116 and k141_43_39) or (k141_277_116 and k141_93_40).
- Three linked disacharide pentapeptide murein units (uncrosslinked, middle of chain) => 2 D-Alanine + Three disacharide linked murein units (pentapeptide crosslinked tetrapeptide (A2pm->D-ala) tetrapeptide corsslinked tetrapeptide (A2pm->D-ala)) (middle of chain) in the periplasm. Murein crosslinking transpeptidase 1A:(A2pm->D-ala) (periplasm), encoded by k141_281_11 or k141_64_4 or k141_7_122 or k141_93_40.
- H2O + Three disacharide linked murein units (pentapeptide crosslinked tetrapeptide (A2pm->D-ala) tetrapeptide corsslinked tetrapeptide (A2pm->D-ala)) (middle of chain) => D-Alanine + Three disacharide linked murein units (tetrapeptide crosslinked tetrapeptide (A2pm->D-ala) & tetrapeptide corsslinked tetrapeptide (A2pm->D-ala)) (middle of chain) in the periplasm. Murein D,D-carboxypeptidase (murein5px4px4p) (periplasm) (EC 3.4.16.4), encoded by k141_265_34.

Genes: k141_281_11, k141_64_4, k141_7_122, k141_93_40, k141_53_20, k141_265_34, k141_277_116, k141_43_39, k141_103_10